DP (cumbof/muODE): L-aspartate biosynthesis
Organism: an organism or community that the file does not name
7 reactions and 5 genes.

1. L-Aspartate:2-oxoglutarate aminotransferase, EC 2.6.1.1, 2.6.1.57, 2.6.1.27
   2-Oxoglutarate + L-Aspartate ⇌ L-Glutamate + Oxaloacetate  (cytosol)
   Genes: DS996355_1_164 or DS996359_1_534 or DS996359_1_67 or DS996360_1_16 or DS996361_1_61
   KEGG R00355; MetaNetX MNXR96079

2. L-Phenylalanine:2-oxoglutarate aminotransferase, EC 2.6.1.1, 2.6.1.57, 2.6.1.27
   2-Oxoglutarate + L-Phenylalanine ⇌ L-Glutamate + Phenylpyruvate  (cytosol)
   Genes: DS996355_1_164 or DS996359_1_534 or DS996359_1_67 or DS996360_1_16 or DS996361_1_61
   MetaNetX MNXR102631

3. L-Tyrosine:2-oxoglutarate aminotransferase, EC 2.6.1.1, 2.6.1.57, 2.6.1.27
   2-Oxoglutarate + L-Tyrosine ⇌ L-Glutamate + p-hydroxyphenylpyruvate  (cytosol)
   Genes: DS996355_1_164 or DS996359_1_534 or DS996359_1_67 or DS996360_1_16 or DS996361_1_61
   KEGG R00734; MetaNetX MNXR105000

4. L-Cysteine:2-oxoglutarate aminotransferase, EC 2.6.1.1, 2.6.1.57, 2.6.1.27
   2-Oxoglutarate + L-Cysteine ⇌ L-Glutamate + Mercaptopyruvate  (cytosol)
   Genes: DS996355_1_164 or DS996359_1_534 or DS996359_1_67 or DS996360_1_16 or DS996361_1_61
   KEGG R00895, R00896; MetaNetX MNXR96990

5. L-Cysteate:2-oxoglutarate aminotransferase, EC 2.6.1.1, 2.6.1.57, 2.6.1.27
   2-Oxoglutarate + L-Cysteate ⇌ L-Glutamate + 3-Sulfopyruvate  (cytosol)
   Genes: DS996355_1_164 or DS996359_1_534 or DS996359_1_67 or DS996360_1_16 or DS996361_1_61
   KEGG R02433; MetaNetX MNXR95161

6. 3-Sulfino-L-alanine:2-oxoglutarate aminotransferase, EC 2.6.1.1, 2.6.1.57, 2.6.1.27
   2-Oxoglutarate + 3-Sulfinoalanine ⇌ L-Glutamate + 3-Sulfinopyruvate  (cytosol)
   Genes: DS996355_1_164 or DS996359_1_534 or DS996359_1_67 or DS996360_1_16 or DS996361_1_61
   KEGG R02619; MetaNetX MNXR107620

7. L-erythro-4-Hydroxyglutamate:2-oxoglutarate aminotransferase, EC 2.6.1.1, 2.6.1.57, 2.6.1.27
   2-Oxoglutarate + (2S,4R)-2-amino-4-hydroxypentanedioate ⇌ L-Glutamate + (2R)-2-hydroxy-4-oxopentanedioate  (cytosol)
   Genes: DS996355_1_164 or DS996359_1_534 or DS996359_1_67 or DS996360_1_16 or DS996361_1_61